Pathway: Sulfur relay system - Aggregatibacter actinomycetemcomitans HK1651
KEGG pathway aah04122
Organism: Aggregatibacter actinomycetemcomitans HK1651 (Prokaryotes > Bacteria > other Gammaproteobacteria > Aggregatibacter)
The steps and any description are KEGG's general ones. This genome's genes are matched to them by orthology.
Class: Genetic Information Processing > Folding, sorting and degradation

[Interactions and regulation (reference wiring, genes placed by orthology)]
* CF65_00708 [iscS] activates CF65_01252 [tusA].
* CF65_02239 [moaD] binds CF65_01661 [moeB].
* CF65_02239 [moaD] activates CF65_02237 [MOCS2B].
* CF65_00708 [iscS] activates CF65_01661 [moeB].
* CF65_01523 [tusB] activates CF65_01522 [tusC].
* CF65_02548 [tusE] activates CF65_01022 [mnmA] by binding.
* CF65_00708 [iscS] activates CF65_02249 [thiI].

[Genes]
* CF65_00708: cysteine desulfurase, putative [K04487; EC 2.8.1.7]
* CF65_01252: hypothetical protein [K04085; EC 2.8.1.-]
* CF65_01523: hypothetical protein [K07237]
* CF65_01522: hypothetical protein [K07236]
* CF65_02548: hypothetical protein [K11179; EC 2.8.1.-]
* CF65_01022: hypothetical protein [K00566; EC 2.8.1.13]
* CF65_02237: molybdenum cofactor biosynthesis protein E,putative' [K03635; EC 2.8.1.12]
* CF65_02242: molybdenum cofactor biosynthesis protein A,putative' [K03639; EC 4.1.99.22]
* CF65_02239: molybdenum cofactor biosynthesis protein D,putative' [K03636]
* CF65_01661: molybdopterin biosynthesis MoeB protein,putative' [K21029; EC 2.7.7.80]
* CF65_02241: molybdenum cofactor biosynthesis protein C,putative' [K03637; EC 4.6.1.17]
* CF65_00618: molybdenum biosynthesis mog protein, putative [K03831; EC 2.7.7.75]
* CF65_02249: thiamin biosynthesis protein ThiI, putative [K03151; EC 2.8.1.4]
